Benzoate degradation in Klebsiella pneumoniae subsp. pneumoniae (strain ATCC 700721 / MGH 78578)
Subsystem of Path2Models BMID000000140525, a genome-scale metabolic model of Klebsiella pneumoniae subsp. pneumoniae (strain ATCC 700721 / MGH 78578). It holds 27 reactions and 43 genes.
The model assigns no subsystems; reactions are grouped by the KEGG pathway of their KEGG reaction, so a group may be only a fragment of its pathway. Arrows are two-way because the pipeline did not curate directions.

reaction | equation | compartment | EC | gene rule | PMID
(S)-3-Hydroxybutanoyl-CoA hydro-lyase | H2O + crotonoyl-CoA(4-) <-> (S)-3-hydroxybutanoyl-CoA(4-) | intracellular | 4.2.1.-, 4.2.1.116, 4.2.1.17, 4.2.1.55 | KPN_01474 or KPN_02723 or KPN_04340 | -
(S)-3-Hydroxybutanoyl-CoA:NADP+ oxidoreductase | H(+) + acetoacetyl-CoA(4-) + NADPH <-> (S)-3-hydroxybutanoyl-CoA(4-) + NADP(+) | intracellular | 1.1.1.157, 1.1.1.35 | KPN_01476 or KPN_02056 or KPN_02723 or KPN_04340 | -
4-hydroxybenzoate,NADPH:oxygen oxidoreductase (3-hydroxylating) | H2O + 3,4-dihydroxybenzoate + NADP(+) <-> H(+) + 4-hydroxybenzoate + dioxygen + NADPH | intracellular | 1.14.13.2, 1.14.13.33 | KPN_04815 | -
4-hydroxybenzoate,NADH:oxygen oxidoreductase (3-hydroxylating) | H2O + 3,4-dihydroxybenzoate + NAD(+) <-> H(+) + NADH(2-) + 4-hydroxybenzoate + dioxygen | intracellular | 1.14.13.33 | KPN_04815 | -
benzene,NADH:oxygene 1,2-oxidoreductase | H(+) + NADH(2-) + benzene + dioxygen <-> cis-1,2-dihydrobenzene-1,2-diol + NAD(+) | intracellular | 1.14.12.3 | KPN_03366 or KPN_03371 | -
(1R,6S)-1,6-dihydroxycyclohexa-2,4-diene-1-carboxylate:NAD+ oxidoreductase (decarboxylating) | NADH(2-) + CO(2) + catechol <-> (1R,6S)-1,6-dihydroxycyclohexa-2,4-diene-1-carboxylate + NAD(+) | intracellular | 1.3.1.25 | KPN_01869 | -
R05621 | H(+) + NADH(2-) + benzoate + dioxygen <-> (1R,6S)-1,6-dihydroxycyclohexa-2,4-diene-1-carboxylate + NAD(+) | intracellular | 1.14.12.10 | KPN_01870 or KPN_01871 or KPN_01872 | -
R05622 | H(+) + benzoate + dioxygen + NADPH <-> (1R,6S)-1,6-dihydroxycyclohexa-2,4-diene-1-carboxylate + NADP(+) | intracellular | 1.14.12.10 | KPN_01870 or KPN_01871 or KPN_01872 | -
acetaldehyde:NAD+ oxidoreductase (CoA-acetylating) | H(+) + NADH(2-) + acetyl-CoA(4-) <-> CoA + acetaldehyde + NAD(+) | intracellular | 1.2.1.10 | KPN_02118 or KPN_02199 or KPN_02789 | -
4-hydroxy-2-oxopentanoate pyruvate-lyase (acetaldehyde-forming) | pyruvate + acetaldehyde <-> 4-hydroxy-2-oxopentanoate | intracellular | 4.1.3.39 | KPN_02117 | -
R02601 | H2O + 2-Hydroxy-2,4-pentadienoate <-> 4-hydroxy-2-oxopentanoate | intracellular | 4.2.1.-, 4.2.1.80 | KPN_02119 | -
Protocatechuate:oxygen 3,4-oxidoreductase (decyclizing) | 2 H(+) + 3-carboxy-cis,cis-muconate(3-) <-> 3,4-dihydroxybenzoate + dioxygen | intracellular | 1.13.11.3 | KPN_01948 or KPN_01949 | -
Catechol:oxygen 1,2-oxidoreductase(decyclizing) | 2 H(+) + cis,cis-muconate <-> catechol + dioxygen | intracellular | 1.13.11.1 | KPN_01873 | -
2,3-dihydroxybenzoate carboxy-lyase | H(+) + 2,3-dihydroxybenzoate <-> CO(2) + catechol | intracellular | 4.1.1.46 | KPN_04278 | -
4-Carboxymuconolactone carboxy-lyase | H(+) + 2-(carboxylatomethyl)-5-oxo-2,5-dihydro-2-furoate(2-) <-> CO(2) + 5-oxo-4,5-dihydro-2-furylacetate | intracellular | 4.1.1.44 | KPN_01543 or KPN_01645 or KPN_03312 or KPN_04237 or KPN_pKPN5p08190 | -
4-carboxymethylbut-3-en-4-olide enol-lactonohydrolase | H2O + 5-oxo-4,5-dihydro-2-furylacetate <-> H(+) + 3-oxoadipate | intracellular | 3.1.1.24 | KPN_01542 | -
Succinyl-CoA:3-oxoadipate CoA-transferase | 3-oxoadipate + succinyl-CoA(5-) <-> 3-oxoadipyl-CoA(5-) + succinate(2-) | intracellular | 2.8.3.6 | KPN_01538 or KPN_01539 | -
Succinyl-CoA:acetyl-CoA C-acyltransferase | CoA + 3-oxoadipyl-CoA(5-) <-> acetyl-CoA(4-) + succinyl-CoA(5-) | intracellular | 2.3.1.-, 2.3.1.16, 2.3.1.174 | KPN_01478 or KPN_02724 or KPN_04339 | -
Acetyl-CoA:acetyl-CoA C-acetyltransferase | CoA + acetoacetyl-CoA(4-) <-> 2 acetyl-CoA(4-) | intracellular | 2.3.1.16, 2.3.1.9 | KPN_01693 or KPN_02055 or KPN_03268 | -
5-oxo-2,5-dihydrofuran-2-acetate delta3-delat2-isomerase | 5-oxo-2,5-dihydro-2-furylacetate <-> 5-oxo-4,5-dihydro-2-furylacetate | intracellular | 5.3.3.4 | KPN_01874 | -
4-carboxy-4-hydroxy-2-oxoadipate oxaloacetate-lyase (pyruvate-forming) | pyruvate + oxaloacetate <-> 2-hydroxy-4-oxobutane-1,2,4-tricarboxylate | intracellular | 4.1.3.17, 4.1.3.- | KPN_04048 | -
R04399 | (1E)-4-oxobut-1-ene-1,2,4-tricarboxylate + H2O <-> 2-hydroxy-4-oxobutane-1,2,4-tricarboxylate | intracellular | 4.2.1.-, 4.2.1.83 | KPN_04049 | -
4-hydroxy-4-methyl-2-oxoglutarate pyruvate-lyase (pyruvate-forming) | 2 pyruvate <-> 4-hydroxy-4-methyl-2-oxoglutarate(2-) | intracellular | 4.1.3.17 | KPN_04048 | -
2-Carboxy-2,5-dihydro-5-oxofuran-2-acetate lyase (decyclizing) | H(+) + 3-carboxy-cis,cis-muconate(3-) <-> 2-(carboxylatomethyl)-5-oxo-2,5-dihydro-2-furoate(2-) | intracellular | 5.5.1.2 | KPN_01541 | -
2,5-Dihydro-5-oxofuran-2-acetate lyase (decyclizing) | H(+) + cis,cis-muconate <-> 5-oxo-2,5-dihydro-2-furylacetate | intracellular | 5.5.1.1 | KPN_01875 | -
R07839 | (1E)-4-oxobut-1-ene-1,2,4-tricarboxylate <-> (1E)-4-oxobut-1-ene-1,2,4-tricarboxylate | intracellular | 5.3.3.16 | KPN_04047 | -
R03966 | (3E)-2-oxohex-3-enedioate <-> (3E)-2-oxohex-3-enedioate | intracellular | 5.3.2.-, 5.3.2.6 | KPN_01895 or KPN_02049 | -